One subsystem of Chlamydomonas_reinhardtii_CC4414_GSMM (pramotec/GSMN_chlamy), a genome-scale metabolic model of Chlamydomonas reinhardtii: 8 reactions and 5 genes.

1. Isopentenyl-diphosphate D-isomerase, EC 5.3.3.2
   ipdp <=> dmpp  (cytosol)
   Genes: g8603.t1

2. Dimethylallyltranstransferase, EC 2.5.1.1
   dmpp + ipdp => grdp + ppi  (cytosol)
   Genes: g1591.t1 or g60.t1

3. Geranyltranstransferase, EC 2.5.1.10
   grdp + ipdp => frdp + ppi  (cytosol)
   Genes: g1591.t1 or g60.t1

4. geranylgeranyl-diphosphate:isopentenyl-diphosphate transtransferase (adding 5 isopentenyl units)
   Geranylgeranyl diphosphate + 5 Isopentenyl diphosphate => 5 Diphosphate + Solanesyl pyrophosphate  (chloroplast)
   Genes: g8114.t1
   Note: Included by getModelFromHomology

5. (E)-octaprenyl-diphosphate:isopentenyl-diphosphate octaprenyltranstransferase
   Geranyl diphosphate + 7 Isopentenyl diphosphate => 7 Diphosphate + Solanesyl pyrophosphate  (chloroplast)
   Genes: g8114.t1
   Note: Included by getModelFromHomology

6. trans,trans,cis-geranylgeranyl diphosphate synthase, EC 2.5.1.-
   trans,trans-Farnesyl diphosphate + Isopentenyl diphosphate => Diphosphate + trans,trans,cis-Geranylgeranyl diphosphate  (cytosol)
   Genes: g4343.t1
   Note: Included by getModelFromHomology

7. dehydrodolichol diphosphate synthase
   7 Isopentenyl diphosphate + trans,trans,cis-Geranylgeranyl diphosphate => Dehydrodolichol diphosphate + 7 Diphosphate  (cytosol)
   Note: additional rxns from iCre1355 model

8. dehydrodolichol diphosphate saturase
   Dehydrodolichol diphosphate + 2 Nicotinamide adenine dinucleotide - reduced => Dolichyl diphosphate + 2 Nicotinamide adenine dinucleotide  (cytosol)
   Note: additional rxns from iCre1355 model

Genes: g1591.t1, g60.t1, g8603.t1, g8114.t1, g4343.t1

Subsystem: Terpenoid backbone biosynthesis